# Streptomycin biosynthesis - Stenotrophomonas sp. ASS1
KEGG pathway stes00521
Organism: Stenotrophomonas sp. ASS1 (Prokaryotes > Bacteria > other Gammaproteobacteria > Stenotrophomonas)
Derived from the reference map by orthology, which does not show that the pathway is active here.
Class: Metabolism > Biosynthesis of other secondary metabolites

Streptomycin is an aminocyclitol-aminoglycoside antibiotic produced by Streptomyces griseus. Streptomycin consists of aminocyclitol (streptidine), 6-deoxyhexose (streptose), and N-methyl-L-glucosamine moieties, which are formed by independent biosynthetic pathways. All of the moieties are derived from D-glucose. The streptidine moiety is synthesized via myo-inositol, which is then oxidized at C-1 and transaminated to give scyllo-inosamine. After phosphorylation, the compound is transamidinated by arginine. The same procedure is repeated at the C-3 position. The streptose moiety is made from D-glucose via a dTDP-glucose pathway. The exact biosynthetic route for the N-methyl-L-glucosamine moiety is unknown, though the biosynthetic gene cluster have been proposed.

dTDP-L-Rha biosynthesis, Glc-1P => dTDP-L-Rha (module M00793, complete in this genome)
1. D-Glucose 1-phosphate => dTDP-glucose. dTTP + D-Glucose 1-phosphate <=> Diphosphate + dTDP-glucose (R02328, EC 2.7.7.24). Catalysed by glucose-1-phosphate thymidylyltransferase: rfbA (MG068_02575).
2. dTDP-glucose => dTDP-4-oxo-6-deoxy-D-glucose. dTDP-glucose <=> dTDP-4-oxo-6-deoxy-D-glucose + H2O (R06513, EC 4.2.1.46). Catalysed by dTDP-glucose 4,6-dehydratase: rfbB (MG068_02570).
3. dTDP-4-oxo-6-deoxy-D-glucose <=> dTDP-4-dehydro-beta-L-rhamnose (R06514, EC 5.1.3.13). Catalysed by dTDP-4-dehydrorhamnose 3,5-epimerase: rfbC (MG068_02580).
4. dTDP-4-dehydro-beta-L-rhamnose => dTDP-L-rhamnose. dTDP-L-rhamnose + NADP+ <=> dTDP-4-dehydro-beta-L-rhamnose + NADPH + H+ (R02777, EC 1.1.1.133). Catalysed by dTDP-4-dehydrorhamnose reductase: rfbD (MG068_02585).

Further reactions
D-Glucose 1-phosphate <=> D-Glucose 6-phosphate (R08639, EC 5.4.2.2). Catalysed by phosphomannomutase / phosphoglucomutase: MG068_01420, MG068_02595.
1D-myo-Inositol 3-phosphate => myo-Inositol. 1D-myo-Inositol 3-phosphate + H2O <=> myo-Inositol + Orthophosphate (R01187, EC 3.1.3.25). Catalysed by myo-inositol-1(or 4)-monophosphatase: MG068_14220.
D-Glucose => D-Glucose 6-phosphate. ATP + D-Glucose <=> ADP + D-Glucose 6-phosphate (R00299, EC 2.7.1.2). Catalysed by glucokinase: MG068_07830, MG068_09445, MG068_17740.

Compounds on the reference map, across all species
D-Glucose; D-Glucose 6-phosphate; D-Glucose 1-phosphate; myo-Inositol; Streptomycin; dTDP-4-dehydro-beta-L-rhamnose; 2,4,6/3,5-Pentahydroxycyclohexanone; dTDP-glucose; Streptidine 6-phosphate; Streptomycin 6-phosphate; 1-Amino-1-deoxy-scyllo-inositol; Dihydrostreptomycin 6-phosphate; 1-Amino-1-deoxy-scyllo-inositol 4-phosphate; 1-Guanidino-1-deoxy-scyllo-inositol 4-phosphate; 1D-1-Guanidino-3-amino-1,3-dideoxy-scyllo-inositol; dTDP-L-rhamnose; dTDP-L-dihydrostreptose; 1D-myo-Inositol 3-phosphate; 1-Guanidino-1-deoxy-scyllo-inositol; 1D-1-Guanidino-1-deoxy-3-dehydro-scyllo-inositol; O-(1->4)-alpha-L-Dihydrostreptosyl-streptidine 6-phosphate; NDP-N-methyl-L-glucosamine; N1-Amidinostreptamine 6-phosphate; dTDP-4-oxo-6-deoxy-D-glucose

Modules complete in this genome
dTDP-L-Rha biosynthesis, Glc-1P => dTDP-L-Rha (M00793)

Related pathways
Polyketide sugar unit biosynthesis
